One subsystem of AGORA 1.03 Trabulsiella guamensis ATCC 49490, a genome-scale metabolic model of Trabulsiella guamensis ATCC 49490: 13 reactions and 13 genes.

1. Erythrose 4-phosphate dehydrogenase, EC 1.2.1.72
   D-Erythrose 4-phosphate + H2O + NAD+ <=> 4-Phospho-D-erythronate + 2 H+ + NADH  (cytosol)
   Genes: (g.244739.CDS.749 or g.244739.CDS.702 or g.244739.CDS.743) or g.244739.CDS.2639

2. Erythronate 4-phosphate (4per) dehydrogenase, EC 1.1.1.290
   4-Phospho-D-erythronate + NAD+ <=> H+ + NADH + 2-Oxo-3-hydroxy-4-phosphobutanoate  (cytosol)
   Genes: g.244739.CDS.2696

3. O-Phospho-4-hydroxy-L-threonine:2-oxoglutarate aminotransferase, EC 2.6.1.52
   L-glutamate(1-) + 2-Oxo-3-hydroxy-4-phosphobutanoate <=> 2-Oxoglutarate + O-Phospho-4-hydroxy-L-threonine  (cytosol)
   Genes: g.244739.CDS.1823

4. 4-Hydroxy-L-threonine synthase, EC 4.2.3, 4.2.3.1
   H2O + O-Phospho-4-hydroxy-L-threonine => 4-Hydroxy-L-threonine + phosphate  (cytosol)
   Genes: g.244739.CDS.1215

5. NAD-dependent threonine 4-phosphate dehydrogenase
   NAD+ + O-Phospho-4-hydroxy-L-threonine <=> 2-Amino-3-oxo-4-phosphonooxybutyrate + H+ + NADH  (cytosol)
   Genes: (g.244739.CDS.1338 or g.244739.CDS.1866) or (g.244739.CDS.1338 or g.244739.CDS.1866)

6. 4-hydroxythreonine-4-phosphate dehydrogenase
   2-Amino-3-oxo-4-phosphonooxybutyrate + H+ => 3-Amino-2-oxopropyl phosphate + CO2  (cytosol)
   Genes: g.244739.CDS.1866 or g.244739.CDS.1338

7. pyridoxine 5-phosphate synthase
   3-Amino-2-oxopropyl phosphate + 1-deoxy-D-xylulose 5-phosphate => 2 H2O + H+ + Pyridoxine 5-phosphate + phosphate  (cytosol)
   Genes: g.244739.CDS.2325

8. Pyridoxine 5-Phosphate Oxidase
   O2 + Pyridoxine 5-phosphate => Hydrogen peroxide + Pyridoxal 5-phosphate  (cytosol)
   Genes: g.244739.CDS.709

9. pyridoxine 5-phosphate oxidase (anaerboic
   NAD+ + Pyridoxine 5-phosphate => H+ + NADH + Pyridoxal 5-phosphate  (cytosol)

10. Pyridoxamine Kinase, EC 2.7.1.35
   ATP + Pyridoxamine => ADP + H+ + Pyridoxamine 5-phosphate  (cytosol)
   Genes: g.244739.CDS.2502 or g.244739.CDS.1711

11. Pyridoxamine 5-Phosphate Oxidase
   H2O + O2 + Pyridoxamine 5-phosphate => Hydrogen peroxide + Ammonium + Pyridoxal 5-phosphate  (cytosol)
   Genes: g.244739.CDS.709

12. Pyridoxal Kinase, EC 2.7.1.35
   ATP + Pyridoxal => ADP + H+ + Pyridoxal 5-phosphate  (cytosol)
   Genes: g.244739.CDS.2502 or g.244739.CDS.1711

13. Pyridoxine Kinase, EC 2.7.1.35
   ATP + Pyridoxine => ADP + H+ + Pyridoxine 5-phosphate  (cytosol)
   Genes: g.244739.CDS.2502 or g.244739.CDS.1711

Subsystem: Vitamin B6 metabolism